4 hydroxyphenylacetate catabolism in an organism or community that the file does not name
Subsystem of SRR9206218.asm1 (Gibbons-Lab/2021_microbiome_course_data), a genome-scale metabolic model of an organism or community that the file does not name. It holds 5 reactions and 1 gene.
The model file names no subsystems; reactions are grouped by the subsystem or pathway that their identifiers have in BiGG, VMH, KEGG or MetaCyc, so a group may be only a fragment of its pathway.

1. 4 hydroxyphenylacetate 3 monooxygenase nadh, EC 1.14.14.9
   4-Hydroxyphenylacetate + H+ + NADH + O2 → 3-4-Dihydroxyphenylacetate + H2O + NAD+  (cytosol)

2. 3 4 dihydroxyphenylacetate 2 3 dioxygenase, EC 1.13.11.15
   3-4-Dihydroxyphenylacetate + O2 → 2-Hydroxy-5-carboxymethylmuconate-Semialdehyde + H+  (cytosol)

3. 4 carboxy 2 hydroxymuconate 6 semialdehyde dehydrogenase, EC 1.1.1.312, 1.2.1.60
   2-Hydroxy-5-carboxymethylmuconate-Semialdehyde + H2O + NAD+ → 5-Carboxymethyl-2-hydroxymuconate + 2 H+ + NADH  (cytosol)

4. 5 carboxymethyl 2 hydroxymuconate delta isomerase, EC 5.3.3.10
   5-Carboxymethyl-2-hydroxymuconate → 5-Carboxy-2-oxohept-3-enedioate  (cytosol)

5. 5 carboxy 2 oxohept 3 enedioate decarboxylation
   5-Carboxy-2-oxohept-3-enedioate + H+ → 2-Hydroxyhepta-2-4-dienedioate + CO2  (cytosol)
   Genes: k141_1042_83